One subsystem of AGORA2 Actinobacillus pleuropneumoniae serovar 7 str AP76, a genome-scale metabolic model of Actinobacillus pleuropneumoniae serovar 7 str AP76, version 2.01: 28 reactions and 34 genes.

1. homoserine O-trans-acetylase, EC 2.3.1.31
   Acetyl-CoA + L-homoserine <=> O-Acetyl-L-homoserine + Coenzyme A  (cytosol)
   Genes: 537457.7.531.peg

2. O-acetylhomoserine (thiol)-lyase, EC 2.5.1.49
   O-Acetyl-L-homoserine + Hydrogen sulfide => Acetate + proton + L-homocysteine  (cytosol)
   Genes: 537457.7.764.peg

3. O-Acetyl-L-homoserine acetate-lyase, EC 2.5.1.49
   O-Acetyl-L-homoserine + Reduced thioredoxin + thiosulfate(2-) <=> Acetate + proton + L-homocysteine + Sulfite + Oxidized thioredoxin  (cytosol)
   Genes: APP7_RS03775

4. cysteine synthase (Thiosulfate), EC 2.5.1.47
   O-Acetyl-L-serine + Reduced thioredoxin + thiosulfate(2-) <=> Acetate + L-cysteine + proton + Sulfite + Oxidized thioredoxin  (cytosol)
   Genes: APP7_RS01275

5. Cysteine Desulfhydrase, EC 4.4.1.1
   L-cysteine + Water => Hydrogen sulfide + Ammonium + Pyruvate  (cytosol)
   Genes: WP_005607069.1 or APP7_RS01670

6. cysteine synthase, EC 2.5.1.47
   O-Acetyl-L-serine + Hydrogen sulfide => Acetate + L-cysteine + proton  (cytosol)
   Genes: 537457.7.254_5.peg

7. Cysteine Transaminase, EC 2.6.1.1, 2.6.1.3
   2-Oxoglutarate + L-cysteine <=> L-glutamate + 3-mercaptopyruvate  (cytosol)
   Genes: WP_005618029.1

8. 3-Mercaptopyruvate:Cyanide Sulfurtransferase, EC 2.8.1.2
   3-mercaptopyruvate + Sulfite => Pyruvate + thiosulfate(2-)  (cytosol)
   Genes: WP_012478590.1 or APP7_RS00615 or bioB [WP_005595801.1]

9. 3-sulfolactate bisulfite-lyase
   3-Sulfolactate <=> proton + Pyruvate + Sulfite  (cytosol)
   Genes: APP7_RS00940 or WP_012478300.1

10. 3-Mercaptolactate:NAD+ Oxidoreductase, EC 1.1.1.27
   3-Mercaptolactate + Nicotinamide adenine dinucleotide <=> proton + 3-mercaptopyruvate + Nicotinamide adenine dinucleotide - reduced  (cytosol)
   Genes: APP7_RS10145

11. 3-Mercaptopyruvate Sulfurtransferase, EC 2.8.1.2
   hydrogen cyanide + 3-mercaptopyruvate => proton + Pyruvate + thiocyanate  (cytosol)
   Genes: WP_012478590.1 or APP7_RS00615 or bioB [WP_005595801.1]

12. O-Acetyl-L-homoserine succinate-lyase (adding cysteine), EC 2.5.1.48
   O-Acetyl-L-homoserine + L-cysteine => Acetate + L-cystathionine + proton  (cytosol)
   Genes: 537457.7.744.peg

13. O-succinylhomoserine lyase reversible, EC 4.2.99.9
   L-cysteine + O-Succinyl-L-homoserine <=> L-cystathionine + proton + Succinate  (cytosol)
   Genes: APP7_RS03675 or WP_012478416.1

14. O-succinylhomoserine lyase (H2S), irreversible, EC 4.2.99.9
   Hydrogen sulfide + O-Succinyl-L-homoserine => proton + L-homocysteine + Succinate  (cytosol)
   Genes: APP7_RS03775

15. Cystathionine Beta-Synthase, EC 4.2.1.22
   L-homocysteine + L-serine => L-cystathionine + Water  (cytosol)
   Genes: 537457.7.254_5.peg

16. homocysteine S-methyltransferase, EC 2.1.1.10
   S-Adenosyl-L-methionine + L-homocysteine => S-Adenosyl-L-homocysteine + proton + L-methionine  (cytosol)
   Genes: 537457.7.1163.peg

17. Methyltransferase, EC 2.1.1.-
   5 Methyltetrahydropteroyltri L glutamate + S-Adenosyl-L-homocysteine + proton <=> S-Adenosyl-L-methionine + Tetrahydropteroyltri L glutamate  (cytosol)
   Genes: WP_005615503.1 or APP7_RS06195 or DRF63_RS01675 [WP_005596247.1]

18. S-adenosyl-L-methionine:S-adenosyl-L-methionine 3-amino-3-carboxypropyltransferase
   3 S-Adenosyl-L-methionine <=> 3 5-Methylthioadenosine + 4 proton + Nicotianamine  (cytosol)
   Genes: APP7_RS01275

19. S-adenosylhomocysteine nucleosidase reversible, EC 3.2.2.9
   S-Adenosyl-L-homocysteine + Water <=> Adenine + S-Ribosyl-L-homocysteine  (cytosol)
   Genes: APP7_RS08810 and APP7_RS08810

20. S-ribosylhomocysteine cleavage enzyme, EC 4.4.1.21
   S-Ribosyl-L-homocysteine => 4,5-dihydroxy-2,3-pentanedione + L-homocysteine  (cytosol)
   Genes: APP7_RS06460 or luxS [WP_005598178.1]

21. Homocysteine Methyltransferase, EC 2.1.1.10
   L-homocysteine + S-Methyl-L-methionine => proton + 2 L-methionine  (cytosol)
   Genes: APP7_RS05785 or DRF63_RS05930 [WP_005597940.1]

22. Methionine Adenosyltransferase, EC 2.5.1.6
   ATP + Water + L-methionine => S-Adenosyl-L-methionine + hydrogenphosphate + Diphosphate  (cytosol)
   Genes: APP7_RS05780

23. L-methionine-S-oxide reductase, reversible, EC 1.8.4.13, 1.8.4.14
   L-Methionine Sulfoxide + Reduced thioredoxin <=> Water + L-methionine + Oxidized thioredoxin  (cytosol)
   Genes: APP7_RS05500

24. 5 methyltetrahydropteroyltriglutamate homocysteine S methyltransferase, EC 2.1.1.14
   5 Methyltetrahydropteroyltri L glutamate + L-homocysteine => L-methionine + Tetrahydropteroyltri L glutamate  (cytosol)
   Genes: 537457.7.1240_18.peg or 537457.7.933_20.peg

25. RE3009C
   Phosphoadenosine phosphosulfate + Reduced thioredoxin => 2 proton + adenosine 3,5-bismonophosphate(4-) + Sulfite + Oxidized thioredoxin  (cytosol)
   Genes: APP7_RS10115 and APP7_RS10115

26. Serine acetyltransferase (EC 2.3.1.30)
   Acetyl-CoA + L-serine => O-Acetyl-L-serine + Coenzyme A  (cytosol)
   Genes: 537457.7.1608_1.peg or 537457.7.986_2.peg

27. O-succinylhomoserine lyase (elimination)
   Water + O-Succinyl-L-homoserine => 2-Oxobutanoate + proton + Ammonium + Succinate  (cytosol)
   Genes: WP_012478416.1 or APP7_RS03675

28. L-Serine Ammonia-Lyase Ec:4.3.1.17
   L-serine => Ammonium + Pyruvate  (cytosol)
   Genes: APP7_RS04665 and APP7_RS04665

Subsystem: Methionine and cysteine metabolism